One subsystem of model_1 (rafaefarrukh/BSc_Thesis), a genome-scale metabolic model of an organism or community that the file does not name: 4 reactions and 9 genes.
The model file names no subsystems; reactions are grouped by the subsystem or pathway that their identifiers have in BiGG, VMH, KEGG or MetaCyc, so a group may be only a fragment of its pathway.

reaction | equation | compartment | EC | gene rule | PMID
Betaine-aldehyde dehydrogenase | Betaine aldehyde + H2O + NAD+ → Glycine betaine + 2 H+ + NADH | cytosol | 1.2.1.8 | BHNFPM_00526 | -
L-cysteine | Hydrogen sulfide + L-Serine ⇌ L-Cysteine + H2O | cytosol | 4.2.1.22, 4.4.1.1 | BHNFPM_02744 | -
Glycine-cleavage complex | Glycine + H+ + Lipoylprotein S2X → S Aminomethyldihydrolipoylprotein CH6NS2X + CO2 | cytosol | 1.4.4.2 | BHNFPM_00322 or (BHNFPM_02875 and BHNFPM_02877) | -
2-Oxobutanoate dehydrogenase, cytosolic | 2-Oxobutanoate + CoA + NAD+ → CO2 + NADH + Propanoyl-CoA | cytosol | - | (BHNFPM_00541 and BHNFPM_00542 and BHNFPM_00543) or (BHNFPM_00541 and BHNFPM_00542 and BHNFPM_00543 and BHNFPM_03304) | -

Genes: BHNFPM_00526, BHNFPM_02744, BHNFPM_00322, BHNFPM_02875, BHNFPM_02877, BHNFPM_00541, BHNFPM_00542, BHNFPM_00543, BHNFPM_03304

Subsystem: Glycine, serine and threonine metabolism